Lysine metabolism in Enterococcus faecalis TR161
Subsystem of AGORA2 Enterococcus faecalis TR161, a genome-scale metabolic model of Enterococcus faecalis TR161, version 2.01. It holds 7 reactions and 6 genes.

1. 4-hydroxy-tetrahydrodipicolinate synthase
   L-Aspartate 4-semialdehyde + Pyruvate <=> 4-hydroxy-tetrahydrodipicolinate + Water + proton  (cytosol)
   Genes: 1169314.3.1166.peg

2. 4-hydroxy-tetrahydrodipicolinate reductase
   4-hydroxy-tetrahydrodipicolinate + proton + Nicotinamide adenine dinucleotide - reduced <=> Water + Nicotinamide adenine dinucleotide + 2,3,4,5-Tetrahydrodipicolinate  (cytosol)
   Genes: 1169314.3.1524.peg

3. L,L-diaminopimelate aminotransferase (irreversible)
   L-glutamate + Water + proton + 2,3,4,5-Tetrahydrodipicolinate => LL-2,6-Diaminoheptanedioate + 2-Oxoglutarate  (cytosol)
   Genes: 1169314.3.1118.peg

4. diaminopimelate epimerase, EC 5.1.1.7
   LL-2,6-Diaminoheptanedioate <=> meso-2,6-Diaminoheptanedioate  (cytosol)
   Genes: WQ5_RS20235

5. Acetyl-L,L-diaminopimelate aminotransferase, EC 2.6.1.-
   2-Oxoglutarate + N6-Acetyl-LL-2,6-diaminoheptanedioate <=> N Acetyl L 2 amino 6 oxopimelate + L-glutamate  (cytosol)
   Genes: 1169314.3.1119.peg

6. N-acetyl-L,L-diaminopimelate deacetylase irreversible
   Water + N6-Acetyl-LL-2,6-diaminoheptanedioate => LL-2,6-Diaminoheptanedioate + Acetate  (cytosol)
   Genes: 1169314.3.481_17.peg

7. lysine decarboxylase, EC 4.1.1.18
   proton + L-lysine => 1,5-Diaminopentane + Carbon dioxide  (cytosol)

Genes: 1169314.3.1118.peg, 1169314.3.1524.peg, 1169314.3.1166.peg, 1169314.3.1119.peg, 1169314.3.481_17.peg, WQ5_RS20235